Pathway: Nucleotide excision repair - Spiroplasma sp. TU-14
KEGG pathway spit03420
Organism: Spiroplasma sp. TU-14 (Prokaryotes > Bacteria > Mycoplasmatota > Spiroplasma)
The steps and any description are KEGG's general ones. This genome's genes are matched to them by orthology.
Class: Genetic Information Processing > Replication and repair

Genes:
* uvrA (STU14_v1c01420): excinuclease ABC subunit A [K03701]
* uvrB (STU14_v1c01200): excinuclease ABC subunit B [K03702]
* uvrC (STU14_v1c06780): excinuclease ABC subunit C [K03703]
* pcrA (STU14_v1c02360): ATP-dependent DNA helicase [K03657; EC 5.6.2.4]
* polA (STU14_v1c10290): DNA polymerase I [K02335; EC 2.7.7.7]
* ligA (STU14_v1c09640): NAD-dependent DNA ligase [K01972; EC 6.5.1.2]
